Thiamine metabolism - Bibersteinia trehalosi USDA-ARS-USMARC-188
KEGG pathway btre00730
Organism: Bibersteinia trehalosi USDA-ARS-USMARC-188 (Prokaryotes > Bacteria > other Gammaproteobacteria > Bibersteinia)
The steps and any description are KEGG's general ones. This genome's genes are matched to them by orthology.
Class: Metabolism > Metabolism of cofactors and vitamins

Thiamine salvage pathway, HMP/HET => TMP (module M00899, complete in this genome)
(1) 5-(2-Hydroxyethyl)-4-methylthiazole => 4-Methyl-5-(2-phosphooxyethyl)thiazole. ATP + 5-(2-Hydroxyethyl)-4-methylthiazole <=> ADP + 4-Methyl-5-(2-phosphooxyethyl)thiazole (R04448, EC 2.7.1.50). Catalysed by hydroxyethylthiazole kinase: F542_11470.
(2) New starting compound: 4-Amino-5-hydroxymethyl-2-methylpyrimidine => 4-Amino-2-methyl-5-(phosphooxymethyl)pyrimidine. ATP + 4-Amino-5-hydroxymethyl-2-methylpyrimidine <=> ADP + 4-Amino-2-methyl-5-(phosphooxymethyl)pyrimidine (R03471, EC 2.7.1.49). Catalysed by hydroxymethylpyrimidine/phosphomethylpyrimidine kinase: F542_11480.
(3) 4-Amino-2-methyl-5-(phosphooxymethyl)pyrimidine => 4-Amino-5-hydroxymethyl-2-methylpyrimidine diphosphate. ATP + 4-Amino-2-methyl-5-(phosphooxymethyl)pyrimidine <=> ADP + 4-Amino-5-hydroxymethyl-2-methylpyrimidine diphosphate (R04509, EC 2.7.4.7). Catalysed by hydroxymethylpyrimidine/phosphomethylpyrimidine kinase: F542_11480.
(4) 4-Amino-5-hydroxymethyl-2-methylpyrimidine diphosphate + 4-Methyl-5-(2-phosphooxyethyl)thiazole => Thiamin monophosphate. 4-Amino-5-hydroxymethyl-2-methylpyrimidine diphosphate + 4-Methyl-5-(2-phosphooxyethyl)thiazole <=> Diphosphate + Thiamin monophosphate (R03223, EC 2.5.1.3). Catalysed by thiamine-phosphate pyrophosphorylase: F542_11490.

Thiamine biosynthesis, archaea, AIR (+ NAD+) => TMP/TPP (module M00896, partly present)
(1) Glycine + NAD+ => ADP-5-ethyl-4-methylthiazole-2-carboxylate. Reaction R12026. No gene is listed for this step.
(2) ADP-5-ethyl-4-methylthiazole-2-carboxylate => 2-(2-Carboxy-4-methylthiazol-5-yl)ethyl phosphate. Reaction R10711. No gene is listed for this step.
(3) New starting compound: Aminoimidazole ribotide => 4-Amino-2-methyl-5-(phosphooxymethyl)pyrimidine. Reaction R03472. No gene is listed for this step.
(4) 4-Amino-2-methyl-5-(phosphooxymethyl)pyrimidine => 4-Amino-5-hydroxymethyl-2-methylpyrimidine diphosphate. Reaction R04509 (F542_11480), as in step 3 of module M00899.
(5) 4-Amino-5-hydroxymethyl-2-methylpyrimidine diphosphate + 2-(2-Carboxy-4-methylthiazol-5-yl)ethyl phosphate => Thiamin monophosphate. 4-Amino-5-hydroxymethyl-2-methylpyrimidine diphosphate + 2-(2-Carboxy-4-methylthiazol-5-yl)ethyl phosphate <=> Thiamin monophosphate + Diphosphate + CO2 (R10712, EC 2.5.1.3). Catalysed by thiamine-phosphate pyrophosphorylase: F542_11490.
(6) Thiamin monophosphate => Thiamin diphosphate. ATP + Thiamin monophosphate <=> ADP + Thiamin diphosphate (R00617, EC 2.7.4.16). Catalysed by thiamine-monophosphate kinase: F542_4440.

Further reactions
Adenylyl-[sulfur-carrier protein] => Thiocarboxy-[sulfur-carrier protein]. [Enzyme]-S-sulfanylcysteine + Adenylyl-[sulfur-carrier protein] + Reduced acceptor <=> AMP + Thiocarboxy-[sulfur-carrier protein] + [Enzyme]-cysteine + Acceptor (R07461, EC 2.8.1.4). Catalysed by tRNA uracil 4-sulfurtransferase: F542_13990.
Thiamin monophosphate => Thiamine. Thiamin monophosphate + H2O <=> Thiamine + Orthophosphate (R02135, EC 3.1.3.100). Catalysed by ribosome biogenesis GTPase / thiamine phosphate phosphatase: F542_6810.
Thiamine => Thiamin diphosphate. ATP + Thiamine <=> AMP + Thiamin diphosphate (R00619, EC 2.7.6.2). Catalysed by thiamine pyrophosphokinase: F542_5440.
Thiamin diphosphate => Thiamin monophosphate. Thiamin diphosphate + H2O <=> Thiamin monophosphate + Orthophosphate (R00615, EC 3.6.1.-). Catalysed by ribosome biogenesis GTPase / thiamine phosphate phosphatase: F542_6810.
Thiamin diphosphate => Thiamin triphosphate. Thiamin diphosphate + ADP <=> Thiamin triphosphate + AMP (R11319, EC 2.7.4.3). Catalysed by adenylate kinase: F542_15850.
D-Glyceraldehyde 3-phosphate + Pyruvate => 1-Deoxy-D-xylulose 5-phosphate. Pyruvate + D-Glyceraldehyde 3-phosphate <=> 1-Deoxy-D-xylulose 5-phosphate + CO2 (R05636, EC 2.2.1.7). Catalysed by 1-deoxy-D-xylulose-5-phosphate synthase: F542_14910.
[Enzyme]-cysteine + L-Cysteine => [Enzyme]-S-sulfanylcysteine. [Enzyme]-cysteine + L-Cysteine <=> [Enzyme]-S-sulfanylcysteine + L-Alanine (R07460, EC 2.8.1.7). Catalysed by cysteine desulfurase: F542_8490.

Modules complete in this genome
Thiamine salvage pathway, HMP/HET => TMP (M00899)
